Transport of unknown mechanism in an organism or community that the file does not name
Subsystem of fuc101 (y1zh2/the-GEM-of-Kosakonia), a genome-scale metabolic model of an organism or community that the file does not name. It holds 3 reactions.
The model file names no subsystems; reactions are grouped by the subsystem or pathway that their identifiers have in BiGG, VMH, KEGG or MetaCyc, so a group may be only a fragment of its pathway.

1. Acetamide transport, extracellular (ADtr)
   Acetamide [extracellular space] -> Acetamide [cytosol]

2. Release of biotin across the basolatral membrane (BTNTe)
   Biotin [cytosol] -> Biotin [extracellular space]

3. HAMt
   Hydroxylamine [extracellular space] -> Hydroxylamine [cytosol]